Transport in an organism or community that the file does not name
Subsystem of SRR9275152.asm1 (Gibbons-Lab/2021_microbiome_course_data), a genome-scale metabolic model of an organism or community that the file does not name. It holds 132 reactions and 84 genes.
The model file names no subsystems; reactions are grouped by the subsystem or pathway that their identifiers have in BiGG, VMH, KEGG or MetaCyc, so a group may be only a fragment of its pathway.

- 2-Phosphoglycolate [extracellular space] + H+ [extracellular space] ⇌ 2-Phosphoglycolate [cytosol] + H+ [cytosol]. 2 Phosphoglycolate transport inout via proton symport, no gene assigned.
- 3 AMP [extracellular space] + H+ [extracellular space] → 3 AMP [cytosol] + H+ [cytosol]. 3  AMP transport inout via proton symport, no gene assigned.
- 3 CMP [extracellular space] + H+ [extracellular space] → 3 CMP [cytosol] + H+ [cytosol]. 3  CMP transport in via proton symport, no gene assigned.
- 3 methylbutanoic acid [cytosol] + H+ [cytosol] ⇌ 3 methylbutanoic acid [extracellular space] + H+ [extracellular space]. 3 methylbutanoic acid transport H symport, no gene assigned.
- 3 UMP [extracellular space] + H+ [extracellular space] → 3 UMP [cytosol] + H+ [cytosol]. 3  UMP transport in via proton symport, no gene assigned.
- 4-Hydroxy-benzyl alcohol [extracellular space] ⇌ 4-Hydroxy-benzyl alcohol [cytosol]. MNXR68734, no gene assigned.
- Trans 4 Hydroxy L proline [extracellular space] ⇌ Trans 4 Hydroxy L proline [cytosol]. Trans-4-Hydroxy-L-proline transport (transport mechanism unknown - evidence from biolog data), no gene assigned.
- 5-Dehydro-D-gluconate [extracellular space] ⇌ 5-Dehydro-D-gluconate [cytosol]. 5-Dehydro-D-gluconate transport (transport mechanism unknown - evidence from biolog data), no gene assigned.
- L-Alanine [extracellular space] + ATP [cytosol] + H2O [cytosol] → ADP [cytosol] + L-Alanine [cytosol] + H+ [cytosol] + Phosphate [cytosol]. L-alanine transport via ABC system, encoded by k141_150_48 or k141_150_50 or k141_16_21 or k141_70_27.
- L-Arabinose [extracellular space] + H+ [extracellular space] → L-Arabinose [cytosol] + H+ [cytosol]. L-arabinose transport via proton symport, encoded by k141_102_70 or k141_132_8.
- L-Asparagine [extracellular space] + H+ [extracellular space] → L-Asparagine [cytosol] + H+ [cytosol]. L asparagine reversible transport via proton symport, encoded by k141_69_25.
- Arsenite [cytosol] ⇌ Arsenite [extracellular space]. Arsenite transport via diffusion (extracellular to cytoplasm), no gene assigned.
- L-Aspartate [extracellular space] + ATP [cytosol] + H2O [cytosol] → ADP [cytosol] + L-Aspartate [cytosol] + H+ [cytosol] + Phosphate [cytosol]. L-aspartate transport via ABC system (EC 3.6.3.21), encoded by k141_150_50 or k141_16_21 or k141_25_18 or k141_70_27.
- L-Aspartate [extracellular space] + H+ [extracellular space] → L-Aspartate [cytosol] + H+ [cytosol]. L aspartate reversible transport via proton symport, encoded by k141_69_25.
- ATP [cytosol] + Biotin [extracellular space] + H2O [cytosol] → ADP [cytosol] + Biotin [cytosol] + H+ [cytosol] + Phosphate [cytosol]. Biotin ABC transporter, encoded by k141_125_73 and k141_69_64.
- ATP [cytosol] + Calcium [cytosol] + H2O [cytosol] → ADP [cytosol] + Calcium [extracellular space] + H+ [cytosol] + Phosphate [cytosol]. Calcium efflux  via ABC system (EC 3.6.3.8), encoded by k141_104_4.
- ATP [cytosol] + Cadmium [cytosol] + H2O [cytosol] → ADP [cytosol] + Cadmium [extracellular space] + H+ [cytosol] + Phosphate [cytosol]. Cadmium transport out via ABC system (EC 3.6.3.3, 3.6.3.46), encoded by k141_138_5 or k141_149_60.
- ATP [cytosol] + Choline sulfate [extracellular space] + H2O [cytosol] → ADP [cytosol] + Choline sulfate [cytosol] + H+ [cytosol] + Phosphate [cytosol]. Choline sulfate transport in via ABC system, encoded by k141_159_27.
- ATP [cytosol] + L-Carnitine [extracellular space] + H2O [cytosol] → ADP [cytosol] + L-Carnitine [cytosol] + H+ [cytosol] + Phosphate [cytosol]. L-carnitine transport via ABC system, encoded by k141_159_27.
- Chromate [cytosol] + H+ [extracellular space] → Chromate [extracellular space] + H+ [cytosol]. Chromate transport out via proton antiport, encoded by k141_75_25.
- ATP [cytosol] + L-Cysteine [extracellular space] + H2O [cytosol] → ADP [cytosol] + L-Cysteine [cytosol] + H+ [cytosol] + Phosphate [cytosol]. L-cysteine transport via ABC system (EC 3.6.3.21), encoded by k141_150_50 or k141_16_21 or k141_25_18 or k141_70_27.
- Chloride [extracellular space] ⇌ Chloride [cytosol]. Major Facilitator(MFS) TCDB:2.A.1.14.6, encoded by k141_75_51.
- D-Alanine [extracellular space] + H+ [extracellular space] → D-Alanine [cytosol] + H+ [cytosol]. D-alanine transport via proton symport, encoded by k141_66_7.
- Dodecanoate (n-C12:0) [periplasm] + H+ [periplasm] → Dodecanoate (n-C12:0) [cytosol] + H+ [cytosol]. Dodecanoate transport via proton symport, no gene assigned.
- 5'-deoxyribose [cytosol] → 5'-deoxyribose [extracellular space]. 5-Deoxy-D-ribose transport by diffusion, no gene assigned.
- H+ [extracellular space] + D-Serine [extracellular space] → H+ [cytosol] + D-Serine [cytosol]. D-serine transport via proton symport, encoded by k141_66_7.
- 1-deoxy-D-xylulose [extracellular space] ⇌ 1-deoxy-D-xylulose [periplasm]. 1-deoxy-d-xyluose transport, no gene assigned.
- ATP [cytosol] + Fe2+ [extracellular space] + H2O [cytosol] → ADP [cytosol] + Fe2+ [cytosol] + H+ [cytosol] + Phosphate [cytosol]. Iron (II) transport via ABC system, encoded by k141_152_13 or k141_97_5.
- ATP [cytosol] + Iron (Fe3+) [extracellular space] + H2O [cytosol] → ADP [cytosol] + Iron (Fe3+) [cytosol] + H+ [cytosol] + Phosphate [cytosol]. Iron (III) transport via ABC system (EC 3.6.3.30), encoded by k141_111_28 or k141_44_4 or k141_70_47 or k141_70_48 or k141_97_5 or (k141_70_48 and k141_97_5).
- ATP [cytosol] + 2 Citrate [extracellular space] + Iron (Fe3+) [extracellular space] + H2O [cytosol] → ADP [cytosol] + 2 Citrate [cytosol] + Iron (Fe3+) [cytosol] + H+ [cytosol] + Phosphate [cytosol]. Iron  III  dicitrate transport via ABC system, encoded by k141_123_36 or k141_69_104 or k141_69_84 or k141_70_47 or (k141_123_36 and k141_97_4) or (k141_125_73 and k141_97_4) or (k141_70_47 and k141_97_4).
- D-Fructose [periplasm] + H+ [periplasm] → D-Fructose [cytosol] + H+ [cytosol]. D-fructose transport in via proton symport (periplasm), encoded by k141_76_76.
- D Galactarate [extracellular space] + H+ [extracellular space] → D Galactarate [cytosol] + H+ [cytosol]. Galactarate transport in via proton symport, encoded by k141_101_36.
- Galactitol [extracellular space] + Phosphoenolpyruvate [cytosol] → Galactitol 1-phosphate [cytosol] + Pyruvate [cytosol]. Galactitol transport via PEP:Pyr PTS, encoded by k141_101_34.
- D-Galacturonate [extracellular space] + H+ [extracellular space] → D-Galacturonate [cytosol] + H+ [cytosol]. D-galacturonate transport via proton symport, reversible, encoded by k141_101_36.
- D-Glucuronate [extracellular space] + H+ [extracellular space] → D-Glucuronate [cytosol] + H+ [cytosol]. D-glucuronate transport via proton symport, reversible, encoded by k141_101_36.
- ATP [cytosol] + L-Glutamine [extracellular space] + H2O [cytosol] → ADP [cytosol] + L-Glutamine [cytosol] + H+ [cytosol] + Phosphate [cytosol]. L-glutamine transport via ABC system (EC 3.6.3.21), encoded by k141_150_50 or k141_16_21 or k141_25_18 or k141_70_27 or k141_96_29.
- ATP [cytosol] + Beta-1,3/1,4-glucan (Barley, n=6, Glc beta1->3,4 Glc) [extracellular space] + H2O [cytosol] → ADP [cytosol] + Beta-1,3/1,4-glucan (Barley, n=6, Glc beta1->3,4 Glc) [cytosol] + H+ [cytosol] + Phosphate [cytosol]. Glucan transport via ATP transporter, no gene assigned.
- ATP [cytosol] + Beta-1,3/1,4-glucan (Barley, n=4, Glc beta1->3,4 Glc) [extracellular space] + H2O [cytosol] → ADP [cytosol] + Beta-1,3/1,4-glucan (Barley, n=4, Glc beta1->3,4 Glc) [cytosol] + H+ [cytosol] + Phosphate [cytosol]. Glucan transport via ATP transporter, no gene assigned.
- ATP [cytosol] + L-Glutamate [extracellular space] + H2O [cytosol] → ADP [cytosol] + L-Glutamate [cytosol] + H+ [cytosol] + Phosphate [cytosol]. L-glutamate transport via ABC system (EC 3.6.3.21), encoded by k141_150_50 or k141_16_21 or k141_25_18 or k141_70_27 or k141_94_9.
- ATP [cytosol] + Glycine betaine [extracellular space] + H2O [cytosol] → ADP [cytosol] + Glycine betaine [cytosol] + H+ [cytosol] + Phosphate [cytosol]. Glycine betaine transport via ABC system, encoded by k141_159_27 or (k141_159_27 and k141_159_28) or (k141_159_27 and k141_159_28 and k141_159_29) or (k141_159_27 and k141_159_28 and k141_5_11).
- ATP [cytosol] + Glycine [periplasm] + H2O [cytosol] → ADP [cytosol] + Glycine [cytosol] + H+ [cytosol] + Phosphate [cytosol]. Glycine transport via ABC system, encoded by k141_150_50.
- ATP [cytosol] + Reduced glutathione [extracellular space] + H2O [cytosol] → ADP [cytosol] + Reduced glutathione [cytosol] + H+ [cytosol] + Phosphate [cytosol]. Glutathione transport, encoded by k141_25_18.
- Hydrogen sulfide [cytosol] ⇌ Hydrogen sulfide [extracellular space]. H2s transport (diffusion), spontaneous (no gene).
- H+ [periplasm] + Hexadecanoate (n-C16:0) [periplasm] → H+ [cytosol] + Hexadecanoate (n-C16:0) [cytosol]. Hexadecanoate transport via proton symport, no gene assigned.
- ATP [cytosol] + H2O [cytosol] + Hexanesulfonate [extracellular space] → ADP [cytosol] + H+ [cytosol] + Hexanesulfonate [cytosol] + Phosphate [cytosol]. Hexanesulfonate transport via ABC system, encoded by k141_69_64.
- ATP [cytosol] + H2O [cytosol] + L-Histidine [extracellular space] → ADP [cytosol] + H+ [cytosol] + L-Histidine [cytosol] + Phosphate [cytosol]. L-histidine transport via ABC system (EC 3.6.3.21), encoded by k141_150_50 or k141_16_21 or k141_70_27.
- 4-Amino-5-hydroxymethyl-2-methylpyrimidine [extracellular space] + ATP [cytosol] + H2O [cytosol] → 4-Amino-5-hydroxymethyl-2-methylpyrimidine [cytosol] + ADP [cytosol] + H+ [cytosol] + Phosphate [cytosol]. Hydroxymethl pyrimidine phosphate ABC transport, encoded by k141_123_36 or k141_75_22.
- 4-Hydroxyphenylacetate [extracellular space] + H+ [extracellular space] → 4-Hydroxyphenylacetate [cytosol] + H+ [cytosol]. Ydroxyphenylacetate transport in via proton symporter, no gene assigned.
- ATP [cytosol] + H2O [cytosol] + L-Isoleucine [extracellular space] → ADP [cytosol] + H+ [cytosol] + L-Isoleucine [cytosol] + Phosphate [cytosol]. L-isoleucine transport via ABC system, encoded by k141_150_48 or k141_150_50 or k141_16_21 or k141_70_27.
- Myo-Inositol [extracellular space] ⇌ Myo-Inositol [cytosol]. Myo-Inositol transport (transport mechanism unknown - evidence from biolog data), no gene assigned.
- H+ [extracellular space] + Myo-Inositol [extracellular space] → H+ [cytosol] + Myo-Inositol [cytosol]. Inositol transport in via proton symport, encoded by k141_102_70 or k141_76_76.
- L-Cysteate [extracellular space] + ATP [cytosol] + H2O [cytosol] → L-Cysteate [cytosol] + ADP [cytosol] + H+ [cytosol] + Phosphate [cytosol]. Cysteate transport via ABC system, encoded by k141_69_64.
- ATP [cytosol] + H2O [cytosol] + L-Leucine [extracellular space] → ADP [cytosol] + H+ [cytosol] + L-Leucine [cytosol] + Phosphate [cytosol]. L-leucine transport via ABC system, encoded by k141_150_48 or k141_150_50 or k141_16_21 or k141_70_27.
- H+ [extracellular space] + L-Leucine [extracellular space] → H+ [cytosol] + L-Leucine [cytosol]. L leucine reversible transport via proton symport, encoded by k141_106_23.
- ATP [cytosol] + H2O [cytosol] + Laminaribiose [extracellular space] → ADP [cytosol] + H+ [cytosol] + Laminaribiose [cytosol] + Phosphate [cytosol]. Laminoribiose transport via ABC-transporter, no gene assigned.
- ATP [cytosol] + H2O [cytosol] + Maltoheptaose [extracellular space] → ADP [cytosol] + H+ [cytosol] + Maltoheptaose [cytosol] + Phosphate [cytosol]. MALTHPabc, no gene assigned.
- D-Malate [extracellular space] ⇌ D-Malate [cytosol]. D-Malate transport (transport mechanism unknown - evidence from biolog data), no gene assigned.
- H+ [extracellular space] + L-Malate [extracellular space] → H+ [cytosol] + L-Malate [cytosol]. L malate reversible transport via proton symport, encoded by k141_69_25.
- ATP [cytosol] + H2O [cytosol] + L methionine R oxide [extracellular space] → ADP [cytosol] + H+ [cytosol] + L methionine R oxide [cytosol] + Phosphate [cytosol]. L methionine R oxide transport via ABC system, encoded by k141_159_27 or k141_20_39.
- ATP [cytosol] + H2O [cytosol] + L Methionine S oxide [extracellular space] → ADP [cytosol] + H+ [cytosol] + L Methionine S oxide [cytosol] + Phosphate [cytosol]. L methionine S oxide transport via ABC system, encoded by k141_159_27 or k141_20_39.
- ATP [cytosol] + H2O [cytosol] + L-Methionine [extracellular space] → ADP [cytosol] + H+ [cytosol] + L-Methionine [cytosol] + Phosphate [cytosol]. L-methionine transport via ABC system, encoded by k141_150_50 or k141_159_27 or k141_16_21 or k141_20_39 or k141_70_27 or k141_91_14.
- ATP [cytosol] + H2O [cytosol] + Methanesulfonate [extracellular space] → ADP [cytosol] + H+ [cytosol] + Methanesulfonate [cytosol] + Phosphate [cytosol]. Methanesulfonate transport via ABC system, encoded by k141_69_64.
- 4 H+ [cytosol] + Sodium [cytosol] + NADH [cytosol] + Ubiquinone-8 [cytosol] → 3 H+ [periplasm] + Sodium [periplasm] + NAD+ [cytosol] + Ubiquinol-8 [cytosol]. NADH: quinone oxidoreductas, NQR-type, encoded by k141_142_10 and k141_142_6 and k141_142_8 and k141_142_9.
- Potassium [periplasm] + Sodium [periplasm] → Potassium [cytosol] + Sodium [cytosol]. Potassium/sodium symport system (periplasm), encoded by k141_26_39.
- Potassium [extracellular space] ⇌ Potassium [cytosol]. Potassium transport via uniport (facilitated diffusion), encoded by k141_102_22.
- Potassium [cytosol] + Sodium [extracellular space] → Potassium [extracellular space] + Sodium [cytosol]. NAKtr, encoded by k141_16_33.
- ATP [cytosol] + H2O [cytosol] + Potassium [extracellular space] → ADP [cytosol] + H+ [cytosol] + Potassium [cytosol] + Phosphate [cytosol]. Potassium ABC transporter (EC 3.6.3.10, 3.6.3.12), encoded by k141_150_25 or k141_159_23 or k141_159_24 or (k141_159_23 and k141_159_24) or (k141_159_22 and k141_159_23 and k141_159_24).
- 2 H+ [extracellular space] + Sodium [cytosol] → 2 H+ [cytosol] + Sodium [extracellular space]. Sodium proton antiporter (H:NA is 2), encoded by k141_101_96 or k141_25_7 or (k141_101_96 and k141_101_97) or (k141_25_7 and k141_36_15).
- H+ [periplasm] + Ammonium [periplasm] → H+ [cytosol] + Ammonium [cytosol]. Ammonia ireversible transport (periplasm), encoded by k141_76_7.
- H+ [periplasm] + Octadecanoate (n-C18:0) [periplasm] → H+ [cytosol] + Octadecanoate (n-C18:0) [cytosol]. Octadecanoate transport via proton symport, no gene assigned.
- H+ [periplasm] + Octadecenoate (n-C18:1) [periplasm] → H+ [cytosol] + Octadecenoate (n-C18:1) [cytosol]. Octadecenoate transport via proton symport, no gene assigned.
- Pimelate [extracellular space] → Pimelate [cytosol]. PIMEtr, no gene assigned.
- ATP [cytosol] + H2O [cytosol] + Phosphate [extracellular space] → ADP [cytosol] + H+ [cytosol] + 2 Phosphate [cytosol]. Phosphate transport via ABC system (EC 3.6.3.27), encoded by k141_5_100 or k141_5_101 or k141_5_102 or k141_69_106 or (k141_5_100 and k141_5_101) or (k141_5_100 and k141_5_102) or (k141_5_100 and k141_5_101 and k141_5_102) or (k141_5_100 and k141_5_102 and k141_5_103) or (k141_5_100 and k141_5_101 and k141_5_102 and k141_5_103).
- 3 Sodium [extracellular space] + Phosphate [extracellular space] → 3 Sodium [cytosol] + Phosphate [cytosol]. Phosphate transport in/out via three Na+ symporter, encoded by k141_2_3.
- H2O [cytosol] + Sodium [cytosol] + Diphosphate [cytosol] → H+ [cytosol] + Sodium [extracellular space] + 2 Phosphate [cytosol]. Inorganic diphosphatase (sodium translocation), encoded by k141_134_6.
- Propanoyl phosphate [extracellular space] ⇌ Propanoyl phosphate [cytosol]. Propanoyl phosphate transport (transport mechanism unknown - evidence from biolog data), no gene assigned.
- ATP [cytosol] + H2O [cytosol] + Diphosphate [extracellular space] → ADP [cytosol] + H+ [cytosol] + Phosphate [cytosol] + Diphosphate [cytosol]. Diphosphate transport in via ABC system, encoded by k141_5_100 and k141_5_102 and k141_5_103.
- H+ [extracellular space] + Diphosphate [extracellular space] → H+ [cytosol] + Diphosphate [cytosol]. Diphosphate transporter,, encoded by k141_69_106.
- ATP [cytosol] + H2O [cytosol] + L-Proline [extracellular space] → ADP [cytosol] + H+ [cytosol] + Phosphate [cytosol] + L-Proline [cytosol]. L-proline transport via ABC system, encoded by k141_111_28 or k141_150_50 or k141_159_27 or k141_16_21 or k141_70_27 or (k141_159_27 and k141_159_28) or (k141_159_27 and k141_159_28 and k141_159_29).
- ATP [cytosol] + H2O [cytosol] + Putrescine [extracellular space] → ADP [cytosol] + H+ [cytosol] + Phosphate [cytosol] + Putrescine [cytosol]. Putrescine transport via ABC system (EC 3.6.3.31), encoded by k141_44_4 or (k141_44_1 and k141_44_2 and k141_44_4) or (k141_44_2 and k141_44_3 and k141_44_4) or (k141_44_1 and k141_44_2 and k141_44_3 and k141_44_4).
- Agmatine [periplasm] + Putrescine [cytosol] ⇌ Agmatine [cytosol] + Putrescine [periplasm]. Agmatine/putrescine antiporter (periplasm), no gene assigned.
- H+ [extracellular space] + Riboflavin C17H20N4O6 [extracellular space] → H+ [cytosol] + Riboflavin C17H20N4O6 [cytosol]. Riboflavin transport in via proton symport, encoded by k141_125_73 and k141_69_64.
- Salicylate [extracellular space] ⇌ Salicylate [cytosol]. SALCt, no gene assigned.
- H+ [extracellular space] + Shikimate [extracellular space] → H+ [cytosol] + Shikimate [cytosol]. SKMt2, no gene assigned.
- ATP [cytosol] + H2O [cytosol] + Iron bound extracellular staphyloferrin B [extracellular space] → ADP [cytosol] + Fe2+ [cytosol] + H+ [cytosol] + Phosphate [cytosol] + Staphyloferrin B [cytosol]. Siderophore Mediated Iron Acquisition: Staphyloferrin A transport via ABC, encoded by k141_97_5.
- Staphyloferrin B [cytosol] → Staphyloferrin B [extracellular space]. STFRNBt, no gene assigned.
- ATP [cytosol] + H2O [cytosol] + Iron bound extracellular staphyloferrin A [extracellular space] → ADP [cytosol] + Fe2+ [cytosol] + H+ [cytosol] + Phosphate [cytosol] + Staphyloferrin A [cytosol]. Siderophore Mediated Iron Acquisition: Staphyloferrin B transport via ABC, encoded by k141_97_5.
- ATP [cytosol] + H2O [cytosol] + Staphyloferrin A [cytosol] → ADP [cytosol] + H+ [cytosol] + Phosphate [cytosol] + Staphyloferrin A [extracellular space]. Siderophore Mediated Iron Acquisition: Staphyloferrin A export, encoded by k141_97_5.
- H+ [extracellular space] + Sulfate [extracellular space] → H+ [cytosol] + Sulfate [cytosol]. Sulfate transport in via proton symport, encoded by k141_114_35.
- ATP [cytosol] + H2O [cytosol] + Spermidine [extracellular space] → ADP [cytosol] + H+ [cytosol] + Phosphate [cytosol] + Spermidine [cytosol]. Spermidine transport via ABC system (EC 3.6.3.31), encoded by k141_44_2 or k141_44_4 or (k141_44_1 and k141_44_2 and k141_44_4) or (k141_44_2 and k141_44_3 and k141_44_4).
- ATP [cytosol] + H2O [cytosol] + Sucrose [periplasm] → ADP [cytosol] + H+ [cytosol] + Phosphate [cytosol] + Sucrose [cytosol]. Sucrose ABC transporter (periplasm), encoded by k141_159_27.
- ATP [cytosol] + H2O [cytosol] + Sulfate [extracellular space] → ADP [cytosol] + H+ [cytosol] + Phosphate [cytosol] + Sulfate [cytosol]. Sulfate transport via ABC system (EC 3.6.3.25), encoded by k141_114_35 or k141_150_50.
- Sulfur [extracellular space] ⇌ Sulfur [cytosol]. Sulfur diffusion, spontaneous (no gene).
- D-tartrate [extracellular space] ⇌ D-tartrate [cytosol]. D-tartrate transport (transport mechanism unknown - evidence from biolog data), no gene assigned.
- ATP [cytosol] + H2O [cytosol] + Taurine [extracellular space] → ADP [cytosol] + H+ [cytosol] + Phosphate [cytosol] + Taurine [cytosol]. Taurine transport via ABC system (EC 3.6.3.36), encoded by k141_69_64.
- ATP [cytosol] + H2O [cytosol] + Thiamin [extracellular space] → ADP [cytosol] + H+ [cytosol] + Phosphate [cytosol] + Thiamin [cytosol]. Thiamine transport via ABC system, encoded by k141_123_36 or k141_75_22.
- H+ [periplasm] + Tetradecanoate (n-C14:0) [periplasm] → H+ [cytosol] + Tetradecanoate (n-C14:0) [cytosol]. Tetradecanoate transport via proton symport, no gene assigned.
- H+ [extracellular space] + Urate [extracellular space] → H+ [cytosol] + Urate [cytosol]. Urate permease, encoded by k141_149_26.
- H+ [extracellular space] + Uracil [extracellular space] → H+ [cytosol] + Uracil [cytosol]. Uracil transport in via proton symport, encoded by k141_149_26.
- ATP [cytosol] + H2O [cytosol] + L-Valine [extracellular space] → ADP [cytosol] + H+ [cytosol] + Phosphate [cytosol] + L-Valine [cytosol]. L-valine transport via ABC system, encoded by k141_150_48 or k141_150_50 or k141_16_21 or k141_70_27.
- H+ [extracellular space] + L-Valine [extracellular space] → H+ [cytosol] + L-Valine [cytosol]. L valine reversible transport via proton symport, encoded by k141_106_23.
- H+ [extracellular space] + Xanthine [extracellular space] → H+ [cytosol] + Xanthine [cytosol]. Xanthine transport in via proton symport, encoded by k141_149_26.
- ATP [cytosol] + H2O [cytosol] + Xylotriose [extracellular space] → ADP [cytosol] + H+ [cytosol] + Phosphate [cytosol] + Xylotriose [cytosol]. Xylotriose ABC transport, no gene assigned.
- ATP [cytosol] + H2O [cytosol] + Xylan (4 backbone units, 1 glcur side chain) [extracellular space] → ADP [cytosol] + H+ [cytosol] + Phosphate [cytosol] + Xylan (4 backbone units, 1 glcur side chain) [cytosol]. Oligo-xylan ABC transport, no gene assigned.
- ATP [cytosol] + H2O [cytosol] + Xylobiose [extracellular space] → ADP [cytosol] + H+ [cytosol] + Phosphate [cytosol] + Xylobiose [cytosol]. Xylobiose ABC transport, no gene assigned.
- ATP [cytosol] + H2O [cytosol] + D-Xylose [extracellular space] → ADP [cytosol] + H+ [cytosol] + Phosphate [cytosol] + D-Xylose [cytosol]. D-xylose transport via ABC system, encoded by k141_49_28.
- H+ [extracellular space] + D-Xylose [extracellular space] → H+ [cytosol] + D-Xylose [cytosol]. D-xylose transport in via proton symport, encoded by k141_102_70 or k141_76_76.
- ATP [cytosol] + H2O [cytosol] + Zinc [extracellular space] → ADP [cytosol] + H+ [cytosol] + Phosphate [cytosol] + Zinc [cytosol]. Zinc transport via ABC system (EC 3.6.3.5), encoded by k141_111_28 or k141_149_60 or (k141_106_53 and k141_111_28) or (k141_106_53 and k141_49_14) or (k141_111_28 and k141_111_29).
- Folate [extracellular space] → Folate [cytosol]. Facilitated diffusion, encoded by k141_125_73 and k141_69_64.
- R Acetoin [extracellular space] + ATP [cytosol] + H2O [cytosol] → R Acetoin [cytosol] + ADP [cytosol] + H+ [cytosol] + Phosphate [cytosol]. Acetoin transport via ABC system, encoded by k141_134_61 or (k141_125_73 and k141_94_9).
- R Acetoin [cytosol] + ATP [cytosol] + H2O [cytosol] → R Acetoin [extracellular space] + ADP [cytosol] + H+ [cytosol] + Phosphate [cytosol]. Acetoin efflux  via ABC system, encoded by k141_125_73 and k141_94_9.
- ATP [cytosol] + Choline [extracellular space] + H2O [cytosol] → ADP [cytosol] + Choline [cytosol] + H+ [cytosol] + Phosphate [cytosol]. Choline transport via ABC system, encoded by k141_159_27 or (k141_159_27 and k141_159_28 and k141_5_11).
- ATP [cytosol] + Choline [cytosol] + H2O [cytosol] → ADP [cytosol] + Choline [extracellular space] + H+ [cytosol] + Phosphate [cytosol]. T00114b, encoded by k141_159_27.
- Co2+ [cytosol] ⇌ Co2+ [extracellular space]. Cobalt (Co+2) transport via diffusion (extracellular to cytoplasm), encoded by k141_111_44 or k141_154_6 or k141_69_111.
- ATP [cytosol] + Co2+ [extracellular space] + H2O [cytosol] → ADP [cytosol] + Co2+ [cytosol] + H+ [cytosol] + Phosphate [cytosol]. Cobalt transport via ABC system, encoded by k141_69_64 or k141_76_135.
- ATP [cytosol] + Copper [extracellular space] + H2O [cytosol] → ADP [cytosol] + Copper [cytosol] + H+ [cytosol] + Phosphate [cytosol]. Copper transport via ABC system (EC 3.6.3.4), encoded by k141_138_5.
- ATP [cytosol] + Copper [cytosol] + H2O [cytosol] → ADP [cytosol] + Copper [extracellular space] + H+ [cytosol] + Phosphate [cytosol]. Copper export via ATPase (EC 3.6.3.4), encoded by k141_138_5.
- L-Lactate [extracellular space] ⇌ L-Lactate [cytosol]. LACLt2, encoded by k141_69_101.
- 2 H+ [extracellular space] + L-Lactate [cytosol] + L-Malate [extracellular space] + Sodium [cytosol] → 2 H+ [cytosol] + L-Lactate [extracellular space] + L-Malate [cytosol] + Sodium [extracellular space]. Malate HNa lactate antiporter, encoded by k141_36_15.
- ATP [cytosol] + H2O [cytosol] + D-Methionine [extracellular space] → ADP [cytosol] + H+ [cytosol] + D-Methionine [cytosol] + Phosphate [cytosol]. D-methionine transport via ABC system, encoded by k141_159_27 or k141_16_21 or k141_20_39 or k141_91_14 or (k141_159_28 and k141_25_18).
- H+ [extracellular space] + D-Methionine [cytosol] → H+ [cytosol] + D-Methionine [extracellular space]. Methionine antiporter, encoded by k141_65_15.
- ATP [cytosol] + H2O [cytosol] + Magnesium [extracellular space] → ADP [cytosol] + H+ [cytosol] + Magnesium [cytosol] + Phosphate [cytosol]. Magnesium transport via ABC system (EC 3.6.3.2), encoded by k141_154_6.
- Magnesium [cytosol] ⇌ Magnesium [extracellular space]. Magnesium transport in/out via permease (no H+), encoded by k141_111_44 or k141_154_6 or k141_159_7 or k141_69_111 or k141_99_69.
- ATP [cytosol] + H2O [cytosol] + Manganese [extracellular space] → ADP [cytosol] + H+ [cytosol] + Manganese [cytosol] + Phosphate [cytosol]. Manganese transport via ABC system (EC 3.6.3.35), encoded by k141_111_28 or k141_65_21 or (k141_106_53 and k141_111_28).
- 2 H+ [extracellular space] + Manganese [cytosol] → 2 H+ [cytosol] + Manganese [extracellular space]. Mn2t, encoded by k141_69_70.
- H+ [extracellular space] + Manganese [extracellular space] → H+ [cytosol] + Manganese [cytosol]. Manganese transport in via proton symport, encoded by k141_69_70.
- ATP [cytosol] + H2O [cytosol] + Molybdate [extracellular space] → ADP [cytosol] + H+ [cytosol] + Molybdate [cytosol] + Phosphate [cytosol]. Molybdate transport via ABC system (EC 3.6.3.29), encoded by k141_44_2 and k141_91_14.
- ATP [cytosol] + H2O [cytosol] + Molybdate [cytosol] → ADP [cytosol] + H+ [cytosol] + Molybdate [extracellular space] + Phosphate [cytosol]. T06232b (EC 3.6.3.29), encoded by k141_44_2 and k141_91_14.
- ATP [cytosol] + H2O [cytosol] + Nickel [extracellular space] → ADP [cytosol] + H+ [cytosol] + Nickel [cytosol] + Phosphate [cytosol]. Nickel transport via ABC system (EC 3.6.3.24), encoded by k141_150_28 or k141_25_18.
- Nickel [cytosol] ⇌ Nickel [extracellular space]. Nickel transport in/out via permease(noH+), encoded by k141_69_111.
- ATP [cytosol] + H2O [cytosol] + D-Ribose [extracellular space] → ADP [cytosol] + H+ [cytosol] + Phosphate [cytosol] + D-Ribose [cytosol]. D-ribose transport via ABC system (EC 3.6.3.17), encoded by k141_49_28 or k141_76_135 or (k141_30_24 and k141_49_28).
- ATP [cytosol] + H2O [cytosol] + D-Ribose [cytosol] → ADP [cytosol] + H+ [cytosol] + Phosphate [cytosol] + D-Ribose [extracellular space]. D ribose transport out via ABC system, encoded by k141_76_135.

Genes: k141_134_61, k141_125_73, k141_94_9, k141_150_48, k141_150_50, k141_16_21, k141_70_27, k141_102_70, k141_132_8, k141_69_25, k141_25_18, k141_69_64, k141_104_4, k141_138_5, k141_149_60, k141_159_27, k141_159_28, k141_5_11, k141_111_44, k141_154_6, k141_69_111, k141_76_135, k141_75_25, k141_75_51, k141_66_7, k141_152_13, k141_97_5, k141_111_28, k141_44_4, k141_70_47, k141_70_48, k141_123_36, k141_69_104, k141_69_84, k141_97_4, k141_76_76, k141_101_36, k141_101_34, k141_96_29, k141_159_29, k141_75_22, k141_150_25, k141_159_23, k141_159_24, k141_159_22, k141_102_22, k141_69_101, k141_106_23, k141_36_15, k141_20_39, k141_91_14, k141_65_15, k141_159_7, k141_99_69, k141_65_21, k141_106_53, k141_69_70, k141_44_2, k141_142_10, k141_142_6, k141_142_8, k141_142_9, k141_26_39, k141_16_33, k141_101_96, k141_25_7, k141_101_97, k141_76_7, k141_150_28, k141_5_100, k141_5_101, k141_5_102, k141_69_106, k141_5_103, k141_2_3, k141_134_6, k141_44_1, k141_44_3, k141_49_28, k141_30_24, k141_114_35, k141_149_26, k141_49_14, k141_111_29